L-carnitine degradation III in an organism or community that the file does not name
Subsystem of R_bromii_L263 (cumbof/muODE), a genome-scale metabolic model of an organism or community that the file does not name. It holds 4 reactions and 4 genes.

1. (S)-malate:NAD+ oxidoreductase (decarboxylating) (rxn00159_c0), EC 1.1.1.38
   NAD + L-Malate → CO2 + Pyruvate + NADH  (cytosol)
   Genes: NZ_DS480325_1_101
   KEGG R00214; MetaNetX MNXR101446

2. oxaloacetate carboxy-lyase (pyruvate-forming) (rxn00162_c0), EC 4.1.1.112
   H+ + Oxaloacetate → CO2 + Pyruvate  (cytosol)
   Genes: NZ_DS480316_1_83 or NZ_DS480316_1_84 or NZ_DS480325_1_101
   KEGG R00217; MetaNetX MNXR102097

3. Acetaldehyde:NADP+ oxidoreductase (rxn00507_c0), EC 1.2.1.5
   H2O + NADP + Acetaldehyde → 2 H+ + NADPH + Acetate  (cytosol)
   Genes: NZ_DS480327_1_38
   KEGG R00711; MetaNetX MNXR95750

4. 6-Oxohexanoate:NADP oxidoreductase (rxn03455_c0), EC 1.2.1.4
   H2O + NADP + 6-Oxohexanoate ⇌ 2 H+ + NADPH + Adipate  (cytosol)
   Genes: NZ_DS480327_1_38
   KEGG R05099; MetaNetX MNXR109317

Genes: NZ_DS480325_1_101, NZ_DS480316_1_83, NZ_DS480316_1_84, NZ_DS480327_1_38